Amino acid metabolism: Phenylalanine, Tyrosine and Tryptophan biosynthesis in an organism or community that the file does not name
Subsystem of iRJ1321_auto (svooss/iSO1949_N_oceanica-GEM), a genome-scale metabolic model of an organism or community that the file does not name. It holds 23 reactions and 31 genes.

1. aspartate---prephenate aminotransferase (NanoG0189), EC 2.6.1.78
   Oxaloacetate + L-Arogenate <=> L-Aspartate + Prephenate  (chloroplast)
   Genes: Naga_100017g28

2. prephenate dehydrogenase (nadp+) (NanoG0195), EC 1.3.1.13
   Nicotinamide adenine dinucleotide phosphate + Prephenate => Carbon dioxide + Reduced nicotinamide adenine dinucleotide phosphate + 3-(4-Hydroxyphenyl)pyruvate  (cytoplasm)
   Genes: Naga_100017g56 or Naga_100003g167

3. prephenate dehydratase (NanoG0196), EC 4.2.1.51
   Proton + Prephenate => Water + Carbon dioxide + Phenylpyruvate  (cytoplasm)
   Genes: Naga_100008g120 or Naga_100112g11 or Naga_100003g167

4. prephenate dehydrogenase (NanoG0197), EC 1.3.1.12
   Nicotinamide adenine dinucleotide + Prephenate => Reduced nicotinamide adenine dinucleotide + Carbon dioxide + 3-(4-Hydroxyphenyl)pyruvate  (cytoplasm)
   Genes: Naga_100017g56 or Naga_100003g167

5. quinate/shikimate dehydrogenase (NanoG0200), EC 1.1.1.282
   Nicotinamide adenine dinucleotide phosphate + Quinate => Proton + Reduced nicotinamide adenine dinucleotide phosphate + 3-Dehydroquinate  (cytoplasm)
   Genes: Naga_100020g10 or Naga_100331g4

6. quinate dehydrogenase (NanoG0201), EC 1.1.1.24
   Nicotinamide adenine dinucleotide + Quinate => Proton + Reduced nicotinamide adenine dinucleotide + 3-Dehydroquinate  (cytoplasm)
   Genes: Naga_100331g4 or Naga_100020g10

7. anthranilate synthase (NanoG0208), EC 4.1.3.27
   L-Glutamine + Chorismate => L-Glutamate + Proton + Pyruvate + Anthranilate  (cytoplasm)
   Genes: Naga_100005g35 or Naga_100014g9 or Naga_100482g5 or Naga_100587g1

8. glutamate---prephenate aminotransferase (NanoG0190), EC 2.6.1.79
   L-Glutamate + Prephenate <=> 2-Oxoglutarate + L-Arogenate  (cytoplasm)
   Genes: Naga_100017g28

9. arogenate dehydrogenase (NanoG0194), EC 1.3.1.43
   Nicotinamide adenine dinucleotide + L-Arogenate => Reduced nicotinamide adenine dinucleotide + Carbon dioxide + L-Tyrosine  (cytoplasm)
   Genes: Naga_100003g167

10. 3-deoxy-7-phosphoheptulonate synthase (NanoG0211), EC 2.5.1.54
   Water + Phosphoenolpyruvate + D-Erythrose 4-phosphate => Orthophosphate + 2-Dehydro-3-deoxy-D-arabino-heptonate 7-phosphate  (chloroplast)
   Genes: Naga_100004g146

11. 3-dehydroquinate synthase (NanoG0202), EC 4.2.3.4
   2-Dehydro-3-deoxy-D-arabino-heptonate 7-phosphate => Orthophosphate + 3-Dehydroquinate  (chloroplast)
   Genes: Naga_100050g41 or Naga_100424g3 or Naga_100650g1 or Naga_100020g10 or Naga_100037g21

12. 3-dehydroquinate dehydratase (NanoG0210), EC 4.2.1.10
   3-Dehydroquinate => Water + 3-Dehydroshikimate  (chloroplast)
   Genes: Naga_100020g10

13. quinate/shikimate dehydrogenase (NanoG0204), EC 1.1.1.282
   Proton + Reduced nicotinamide adenine dinucleotide phosphate + 3-Dehydroshikimate => Nicotinamide adenine dinucleotide phosphate + Shikimate  (chloroplast)
   Genes: Naga_100020g10 or Naga_100331g4

14. shikimate kinase (NanoG0203), EC 2.7.1.71
   Adenosine 5-triphosphate + Shikimate => Proton + Adenosine 5-diphosphate + Shikimate 5-phosphate  (chloroplast)
   Genes: Naga_100108g2 or Naga_100020g10 or Naga_100486g4

15. 3-phosphoshikimate 1-carboxyvinyltransferase (NanoG0193), EC 2.5.1.19
   Phosphoenolpyruvate + Shikimate 5-phosphate => Orthophosphate + 5-O-(1-Carboxyvinyl)-3-phosphoshikimate  (chloroplast)
   Genes: Naga_100020g10 or Naga_100001g192

16. Chorismate synthase (NanoG0191), EC 4.2.3.5
   5-O-(1-Carboxyvinyl)-3-phosphoshikimate => Orthophosphate + Chorismate  (chloroplast)

17. chorismate mutase (NanoG0206), EC 5.4.99.5
   Chorismate => Prephenate  (chloroplast)
   Genes: Naga_100112g11

18. anthranilate synthase (NanoG0209), EC 4.1.3.27
   L-Glutamine + Chorismate => L-Glutamate + Proton + Pyruvate + Anthranilate  (chloroplast)
   Genes: Naga_100005g35 or Naga_100014g9 or Naga_100482g5 or Naga_100587g1

19. anthranilate phosphoribosyltransferase (NanoG0205), EC 2.4.2.18
   5-Phospho-alpha-D-ribose 1-diphosphate + Anthranilate => Diphosphate + N-(5-Phospho-beta-D-ribosyl)anthranilate  (chloroplast)
   Genes: Naga_100092g13 or Naga_100086g10

20. phosphoribosylanthranilate isomerase (NanoG0199), EC 5.3.1.24
   N-(5-Phospho-beta-D-ribosyl)anthranilate => 1-(2-Carboxyphenylamino)-1-deoxy-D-ribulose 5-phosphate  (chloroplast)
   Genes: Naga_100574g3 or Naga_100070g7 or Naga_100250g5 or Naga_100302g3 or Naga_100014g9

21. indole-3-glycerol-phosphate synthase (NanoG0198), EC 4.1.1.48
   Proton + 1-(2-Carboxyphenylamino)-1-deoxy-D-ribulose 5-phosphate => Water + Carbon dioxide + 1-C-(Indol-3-yl)glycerol 3-phosphate  (chloroplast)
   Genes: Naga_100205g4 or Naga_100109g9 or Naga_100005g27 or Naga_100014g9

22. D-glyceraldehyde-3-phosphate lyase (NanoG0192), EC 4.1.2.8
   1-C-(Indol-3-yl)glycerol 3-phosphate => D-Glyceraldehyde 3-phosphate + Indole  (chloroplast)
   Genes: Naga_100155g8 or Naga_100161g10 or Naga_100200g6

23. L-serine hydro-lyase (adding indole; L-tryptophan-forming), chloroplast (NanoG0207), EC 4.2.1.122
   L-Serine + Indole => Water + L-Tryptophan  (chloroplast)
   Genes: Naga_100155g8 or Naga_100161g10 or Naga_100200g6